The Consensus Genome-Scale Metabolic Model of Yeast (hongzhonglu/digital_cell_course): Transport [c, ce]
Organism: Saccharomyces cerevisiae S288C
33 reactions and 7 genes.

- ergosterol [cell envelope] <-> ergosterol [cytoplasm]. ergosterol transport, encoded by PDR11 [YIL013C] or AUS1 [YOR011W]. PMID 17434796.
- fecosterol [cell envelope] <-> fecosterol [cytoplasm]. fecosterol transport, encoded by PDR11 [YIL013C] or AUS1 [YOR011W]. PMID 17434796.
- (1->3)-beta-D-glucan [cell envelope] <-> (1->3)-beta-D-glucan [cytoplasm]. (1->3)-beta-D-glucan transport, no gene assigned.
- choline [cell envelope] <-> choline [cytoplasm]. choline transport, encoded by HNM1 [YGL077C] or PNS1 [YOR161C].
- zymosterol [cell envelope] <-> zymosterol [cytoplasm]. zymosterol transport, encoded by PDR11 [YIL013C] or AUS1 [YOR011W].
- ATP [cytoplasm] <-> ATP [cell envelope]. ATP transport, cytoplasm-cell envelope, no gene assigned.
- ADP [cytoplasm] <-> ADP [cell envelope]. ADP transport, cytoplasm-cell envelope, no gene assigned.
- H+ [cytoplasm] <-> H+ [cell envelope]. H+ transport, cytoplasm-cell envelope, no gene assigned.
- phosphate [cytoplasm] <-> phosphate [cell envelope]. phosphate transport, cytoplasm-cell envelope, encoded by PHO87 [YCR037C] or PHO90 [YJL198W] or PHO84 [YML123C].
- palmitate [cell envelope] <-> palmitate [cytoplasm]. palmitate transport, cell envelope-cytoplasm, no gene assigned.
- palmitoleate [cell envelope] <-> palmitoleate [cytoplasm]. palmitoleate transport, cell envelope-cytoplasm, no gene assigned.
- stearate [cell envelope] <-> stearate [cytoplasm]. stearate transport, cell envelope-cytoplasm, no gene assigned.
- oleate [cell envelope] <-> oleate [cytoplasm]. oleate transport, cell envelope-cytoplasm, no gene assigned.
- icosanoyl-CoA [cell envelope] <-> icosanoyl-CoA [cytoplasm]. icosanoyl-CoA transport, cell envelope-cytoplasm, no gene assigned.
- docosanoyl-CoA [cell envelope] <-> docosanoyl-CoA [cytoplasm]. docosanoyl-CoA transport, cell envelope-cytoplasm, no gene assigned.
- tetracosanoyl-CoA [cell envelope] <-> tetracosanoyl-CoA [cytoplasm]. tetracosanoyl-CoA transport, cell envelope-cytoplasm, no gene assigned.
- hexacosanoyl-CoA [cell envelope] <-> hexacosanoyl-CoA [cytoplasm]. hexacosanoyl-CoA transport, cell envelope-cytoplasm, no gene assigned.
- 1-phosphatidyl-1D-myo-inositol 4,5-bisphosphate (1-16:0, 2-16:1) [cell envelope] <-> 1-phosphatidyl-1D-myo-inositol 4,5-bisphosphate (1-16:0, 2-16:1) [cytoplasm]. 1-phosphatidyl-1D-myo-inositol 4,5-bisphosphate (1-16:0, 2-16:1) transport, cell envelope-cytoplasm, no gene assigned.
- 1-phosphatidyl-1D-myo-inositol 4,5-bisphosphate (1-16:1, 2-16:1) [cell envelope] <-> 1-phosphatidyl-1D-myo-inositol 4,5-bisphosphate (1-16:1, 2-16:1) [cytoplasm]. 1-phosphatidyl-1D-myo-inositol 4,5-bisphosphate (1-16:1, 2-16:1) transport, cell envelope-cytoplasm, no gene assigned.
- 1-phosphatidyl-1D-myo-inositol 4,5-bisphosphate (1-18:0, 2-16:1) [cell envelope] <-> 1-phosphatidyl-1D-myo-inositol 4,5-bisphosphate (1-18:0, 2-16:1) [cytoplasm]. 1-phosphatidyl-1D-myo-inositol 4,5-bisphosphate (1-18:0, 2-16:1) transport, cell envelope-cytoplasm, no gene assigned.
- 1-phosphatidyl-1D-myo-inositol 4,5-bisphosphate (1-18:1, 2-16:1) [cell envelope] <-> 1-phosphatidyl-1D-myo-inositol 4,5-bisphosphate (1-18:1, 2-16:1) [cytoplasm]. 1-phosphatidyl-1D-myo-inositol 4,5-bisphosphate (1-18:1, 2-16:1) transport, cell envelope-cytoplasm, no gene assigned.
- 1-phosphatidyl-1D-myo-inositol 4,5-bisphosphate (1-16:0, 2-18:1) [cell envelope] <-> 1-phosphatidyl-1D-myo-inositol 4,5-bisphosphate (1-16:0, 2-18:1) [cytoplasm]. 1-phosphatidyl-1D-myo-inositol 4,5-bisphosphate (1-16:0, 2-18:1) transport, cell envelope-cytoplasm, no gene assigned.
- 1-phosphatidyl-1D-myo-inositol 4,5-bisphosphate (1-16:1, 2-18:1) [cell envelope] <-> 1-phosphatidyl-1D-myo-inositol 4,5-bisphosphate (1-16:1, 2-18:1) [cytoplasm]. 1-phosphatidyl-1D-myo-inositol 4,5-bisphosphate (1-16:1, 2-18:1) transport, cell envelope-cytoplasm, no gene assigned.
- 1-phosphatidyl-1D-myo-inositol 4,5-bisphosphate (1-18:0, 2-18:1) [cell envelope] <-> 1-phosphatidyl-1D-myo-inositol 4,5-bisphosphate (1-18:0, 2-18:1) [cytoplasm]. 1-phosphatidyl-1D-myo-inositol 4,5-bisphosphate (1-18:0, 2-18:1) transport, cell envelope-cytoplasm, no gene assigned.
- 1-phosphatidyl-1D-myo-inositol 4,5-bisphosphate (1-18:1, 2-18:1) [cell envelope] <-> 1-phosphatidyl-1D-myo-inositol 4,5-bisphosphate (1-18:1, 2-18:1) [cytoplasm]. 1-phosphatidyl-1D-myo-inositol 4,5-bisphosphate (1-18:1, 2-18:1) transport, cell envelope-cytoplasm, no gene assigned.
- 1-phosphatidyl-1D-myo-inositol 4-phosphate (1-16:0, 2-16:1) [cell envelope] <-> 1-phosphatidyl-1D-myo-inositol 4-phosphate (1-16:0, 2-16:1) [cytoplasm]. 1-phosphatidyl-1D-myo-inositol 4-phosphate (1-16:0, 2-16:1) transport, cell envelope-cytoplasm, no gene assigned.
- 1-phosphatidyl-1D-myo-inositol 4-phosphate (1-16:1, 2-16:1) [cell envelope] <-> 1-phosphatidyl-1D-myo-inositol 4-phosphate (1-16:1, 2-16:1) [cytoplasm]. 1-phosphatidyl-1D-myo-inositol 4-phosphate (1-16:1, 2-16:1) transport, cell envelope-cytoplasm, no gene assigned.
- 1-phosphatidyl-1D-myo-inositol 4-phosphate (1-18:0, 2-16:1) [cell envelope] <-> 1-phosphatidyl-1D-myo-inositol 4-phosphate (1-18:0, 2-16:1) [cytoplasm]. 1-phosphatidyl-1D-myo-inositol 4-phosphate (1-18:0, 2-16:1) transport, cell envelope-cytoplasm, no gene assigned.
- 1-phosphatidyl-1D-myo-inositol 4-phosphate (1-18:1, 2-16:1) [cell envelope] <-> 1-phosphatidyl-1D-myo-inositol 4-phosphate (1-18:1, 2-16:1) [cytoplasm]. 1-phosphatidyl-1D-myo-inositol 4-phosphate (1-18:1, 2-16:1) transport, cell envelope-cytoplasm, no gene assigned.
- 1-phosphatidyl-1D-myo-inositol 4-phosphate (1-16:0, 2-18:1) [cell envelope] <-> 1-phosphatidyl-1D-myo-inositol 4-phosphate (1-16:0, 2-18:1) [cytoplasm]. 1-phosphatidyl-1D-myo-inositol 4-phosphate (1-16:0, 2-18:1) transport, cell envelope-cytoplasm, no gene assigned.
- 1-phosphatidyl-1D-myo-inositol 4-phosphate (1-16:1, 2-18:1) [cell envelope] <-> 1-phosphatidyl-1D-myo-inositol 4-phosphate (1-16:1, 2-18:1) [cytoplasm]. 1-phosphatidyl-1D-myo-inositol 4-phosphate (1-16:1, 2-18:1) transport, cell envelope-cytoplasm, no gene assigned.
- 1-phosphatidyl-1D-myo-inositol 4-phosphate (1-18:0, 2-18:1) [cell envelope] <-> 1-phosphatidyl-1D-myo-inositol 4-phosphate (1-18:0, 2-18:1) [cytoplasm]. 1-phosphatidyl-1D-myo-inositol 4-phosphate (1-18:0, 2-18:1) transport, cell envelope-cytoplasm, no gene assigned.
- 1-phosphatidyl-1D-myo-inositol 4-phosphate (1-18:1, 2-18:1) [cell envelope] <-> 1-phosphatidyl-1D-myo-inositol 4-phosphate (1-18:1, 2-18:1) [cytoplasm]. 1-phosphatidyl-1D-myo-inositol 4-phosphate (1-18:1, 2-18:1) transport, cell envelope-cytoplasm, no gene assigned.